Path2Models BMID000000140386: Glycerophospholipid metabolism
Organism: Deinococcus deserti (strain VCD115 / DSM 17065 / LMG 22923)
20 reactions and 21 genes.
The model assigns no subsystems; reactions are grouped by the KEGG pathway of their KEGG reaction, so a group may be only a fragment of its pathway. Arrows are two-way because the pipeline did not curate directions.

1. sn-Glycero-3-phosphoethanolamine glycerophosphohydrolase, EC 3.1.4.2, 3.1.4.46
   H2O + sn-glycero-3-phosphoethanolamine zwitterion <-> H(+) + ethanolamine + sn-glycerol 3-phosphate(2-)  (intracellular)
   Genes: Deide_02100 or Deide_1p01284 or Deide_2p02050

2. acyl-CoA:sn-glycerol-3-phosphate 1-O-acyltransferase, EC 2.3.1.15
   CoA + 1-acyl-sn-glycerol 3-phosphate <-> acyl-CoA + sn-glycerol 3-phosphate(2-)  (intracellular)
   Genes: Deide_15720 or Deide_18570 or MetaCyc_GHOM_2103_MONOMER

3. acyl-CoA:1-acyl-sn-glycerol-3-phosphate 2-O-acyltransferase, EC 2.3.1.51
   a 1,2-diacylglycerol-3-phosphate + CoA <-> 1-acyl-sn-glycerol 3-phosphate + acyl-CoA  (intracellular)
   Genes: MetaCyc_GHOM_240_MONOMER

4. sn-Glycerol-3-phosphate:NAD+ 2-oxidoreductase, EC 1.1.1.261, 1.1.1.8, 1.1.1.94
   H(+) + NADH(2-) + glycerone phosphate <-> sn-glycerol 3-phosphate(2-) + NAD(+)  (intracellular)
   Genes: Deide_04670

5. sn-Glycerol-3-phosphate:NADP+ 2-oxidoreductase, EC 1.1.1.261, 1.1.1.94
   H(+) + NADPH + glycerone phosphate <-> NADP(+) + sn-glycerol 3-phosphate(2-)  (intracellular)
   Genes: Deide_04670 or MetaCyc_GHOM_532_MONOMER

6. sn-Glycerol-3-phosphate:(acceptor) 2-oxidoreductase, EC 1.1.5.3, 1.1.99.5
   H(+) + sn-glycerol 3-phosphate(2-) + FAD <-> H(+) + FADH2 + glycerone phosphate  (intracellular)
   Genes: Deide_2p00210

7. sn-Glycero-3-phosphocholine glycerophosphohydrolase, EC 3.1.4.2, 3.1.4.46
   H2O + L-alpha-glycerophosphocholine <-> H(+) + sn-glycerol 3-phosphate(2-) + choline  (intracellular)
   Genes: Deide_02100 or Deide_1p01284 or Deide_2p02050

8. ATP:choline phosphotransferase, EC 2.7.1.32
   H(+) + choline phosphate + ADP <-> ATP + choline  (intracellular)
   Genes: MetaCyc_GHOM_1349_MONOMER

9. CDP-diacylglycerol:phosphatidylglycerol 3-phosphatidyltransferase, EC 2.7.8.-, 2.7.8.5
   H(+) + CMP + a cardiolipin <-> a CDP-diacylglycerol + sn-glycerol 3-phosphate(2-)  (intracellular)
   Genes: Deide_11000

10. CTP:phosphatidate cytidyltransferase, EC 2.7.7.41
   H(+) + diphosphate(3-) + a CDP-diacylglycerol <-> H(+) + a 1,2-diacylglycerol-3-phosphate + CTP(3-)  (intracellular)
   Genes: Deide_13220 or MetaCyc_GHOM_1512_MONOMER

11. ATP:1,2-diacylglycerol 3-phosphotransferase, EC 2.7.1.107
   H(+) + a 1,2-diacylglycerol-3-phosphate + ADP <-> ATP + 1,2-diacyl-sn-glycerol  (intracellular)
   Genes: Deide_10730 or MetaCyc_GHOM_526_MONOMER or MetaCyc_GHOM_1216_MONOMER or MetaCyc_GHOM_1305_MONOMER or MetaCyc_GHOM_1345_MONOMER

12. 1,2-diacyl-sn-glycerol 3-phosphate phosphohydrolase, EC 3.1.3.4, 3.1.3.81
   1,2-diacyl-sn-glycerol + phosphate <-> a 1,2-diacylglycerol-3-phosphate + H2O  (intracellular)
   Genes: Deide_10730

13. CTP:1,2-diacyl-sn-glycerol 3-phosphotransferase, EC 2.7.1.174
   H(+) + a 1,2-diacylglycerol-3-phosphate + CDP <-> 1,2-diacyl-sn-glycerol + CTP(3-)  (intracellular)
   Genes: Deide_10730

14. CDP-choline:1,2-diacyl-sn-glycerol cholinephosphotransferase, EC 2.7.8.2
   H(+) + a 1,2-diacyl-sn-glycero-3-phosphocholine + CMP <-> CDP-choline(1-) + 1,2-diacyl-sn-glycerol  (intracellular)

15. CTP:choline-phosphate cytidylyltransferase, EC 2.7.7.15
   H(+) + choline phosphate + CTP(3-) <-> H(+) + diphosphate(3-) + CDP-choline(1-)  (intracellular)

16. Geranylgeranyl diphosphate:sn-glyceryl phosphate geranylgeranyltransferase, EC 2.5.1.41
   diphosphate(3-) + sn-3-O-(geranylgeranyl)glycerol 1-phosphate(2-) <-> sn-glycerol 1-phosphate(2-) + Geranylgeranyl diphosphate  (intracellular)
   Genes: MetaCyc_GHOM_1582_MONOMER

17. R07390, EC 2.7.8.-
   alditol + a cardiolipin <-> 2 sn-glycerol 3-phosphate(2-)  (intracellular)
   Genes: Deide_11000

18. 1-Phosphatidyl-D-myo-inositol 2-acylhydrolase, EC 3.1.1.52
   H2O + a 1-phosphatidyl-1D-myo-inositol <-> fatty acid anion + 1-acylglycerophosphoinositol  (intracellular)
   Genes: MetaCyc_GHOM_2708_MONOMER

19. Phosphatidylcholine 2-acylhydrolase, EC 3.1.1.4
   H(+) + fatty acid anion + 1-acylglycerophosphocholine <-> H(+) + a 1,2-diacyl-sn-glycero-3-phosphocholine + H2O  (intracellular)
   Genes: MetaCyc_GHOM_2708_MONOMER

20. Phosphatidylethanolamine 2-acylhydrolase, EC 3.1.1.4
   H2O + sn-glycero-3-phosphoethanolamine zwitterion <-> H(+) + fatty acid anion + 1-acyl-sn-glycero-3-phosphoethanolamine  (intracellular)
   Genes: MetaCyc_GHOM_2708_MONOMER

Genes: Deide_15720, Deide_18570, MetaCyc_GHOM_2103_MONOMER, Deide_10730, MetaCyc_GHOM_526_MONOMER, MetaCyc_GHOM_1216_MONOMER, MetaCyc_GHOM_1305_MONOMER, MetaCyc_GHOM_1345_MONOMER, Deide_02100, Deide_1p01284, Deide_2p02050, Deide_04670, MetaCyc_GHOM_532_MONOMER, Deide_2p00210, Deide_13220, MetaCyc_GHOM_1512_MONOMER, Deide_11000, MetaCyc_GHOM_2708_MONOMER, MetaCyc_GHOM_1349_MONOMER, MetaCyc_GHOM_240_MONOMER, MetaCyc_GHOM_1582_MONOMER